filtered-Reactions.tbl (DriesClose/Validation-PaRMMoSaHN): formaldehyde oxidation I
Organism: an organism or community that the file does not name
4 reactions and 1 gene.

1. D-glucose-6-phosphate aldose-ketose-isomerase, EC 5.3.1.9
   D-glucose-6-phosphate ⇌ D-fructose-6-phosphate  (cytosol)
   Genes: HFBJIN_01820

2. beta-D-Glucose 6-phosphate ketol-isomerase, EC 5.3.1.9
   beta-D-Glucose 6-phosphate ⇌ D-fructose-6-phosphate  (cytosol)
   Genes: HFBJIN_01820

3. alpha-D-Glucose 6-phosphate ketol-isomerase, EC 5.3.1.9
   D-glucose-6-phosphate ⇌ beta-D-Glucose 6-phosphate  (cytosol)
   Genes: HFBJIN_01820

4. alpha-D-Glucose 6-phosphate ketol-isomerase, EC 5.3.1.9
   6-O-phosphonato-alpha-D-glucopyranose ⇌ 6-O-phosphonato-beta-D-fructofuranose  (cytosol)
   Genes: HFBJIN_01820